A KEGG organism pathway
Organism: Streptococcus suis ST3 (serotype 3) (Prokaryotes > Bacteria > Bacilli > Streptococcus)
Projected from a reference pathway through KEGG orthologs, so not all of it need apply to this organism.

Reactions
L-Tyrosine => L-Tyrosyl-tRNA(Tyr). ATP + L-Tyrosine + tRNA(Tyr) <=> AMP + Diphosphate + L-Tyrosyl-tRNA(Tyr) (R02918, EC 6.1.1.1). Catalysed by tyrosyl-tRNA synthetase: tyrS (SSUST3_0129).
L-Alanine => L-Alanyl-tRNA. ATP + L-Alanine + tRNA(Ala) <=> AMP + Diphosphate + L-Alanyl-tRNA (R03038, EC 6.1.1.7). Catalysed by alanyl-tRNA synthetase: alaS (SSUST3_1249).
L-Arginine => L-Arginyl-tRNA(Arg). ATP + L-Arginine + tRNA(Arg) <=> AMP + Diphosphate + L-Arginyl-tRNA(Arg) (R03646, EC 6.1.1.19). Catalysed by arginyl-tRNA synthetase: argS (SSUST3_1960).
L-Asparagine => L-Asparaginyl-tRNA(Asn). ATP + L-Asparagine + tRNA(Asn) <=> AMP + Diphosphate + L-Asparaginyl-tRNA(Asn) (R03648, EC 6.1.1.22). Catalysed by asparaginyl-tRNA synthetase: asnC (SSUST3_0770).
L-Asparaginyl-tRNA(Asn) => L-Aspartyl-tRNA(Asn). L-Asparaginyl-tRNA(Asn) + L-Glutamate + Orthophosphate + ADP <=> L-Aspartyl-tRNA(Asn) + L-Glutamine + ATP + H2O (R04212, EC 6.3.5.6). Catalysed by aspartyl-tRNA(Asn)/glutamyl-tRNA(Gln) amidotransferase subunit A: gatA (SSUST3_0364); aspartyl-tRNA(Asn)/glutamyl-tRNA(Gln) amidotransferase subunit B: gatB (SSUST3_0365); aspartyl-tRNA(Asn)/glutamyl-tRNA(Gln) amidotransferase subunit C: gatC (SSUST3_0363).
L-Cysteine => L-Cysteinyl-tRNA(Cys). ATP + L-Cysteine + tRNA(Cys) <=> AMP + Diphosphate + L-Cysteinyl-tRNA(Cys) (R03650, EC 6.1.1.16). Catalysed by cysteinyl-tRNA synthetase: cysS (SSUST3_1766).
L-Glutamate => L-Glutamyl-tRNA(Gln). ATP + L-Glutamate + tRNA(Gln) <=> AMP + Diphosphate + L-Glutamyl-tRNA(Gln) (R03651, EC 6.1.1.24). Catalysed by nondiscriminating glutamyl-tRNA synthetase: gltX (SSUST3_1875).
Glutaminyl-tRNA => L-Glutamyl-tRNA(Gln). Glutaminyl-tRNA + L-Glutamate + Orthophosphate + ADP <=> L-Glutamyl-tRNA(Gln) + L-Glutamine + ATP + H2O (R03905, EC 6.3.5.7). Catalysed by aspartyl-tRNA(Asn)/glutamyl-tRNA(Gln) amidotransferase subunit A: gatA; aspartyl-tRNA(Asn)/glutamyl-tRNA(Gln) amidotransferase subunit B: gatB; aspartyl-tRNA(Asn)/glutamyl-tRNA(Gln) amidotransferase subunit C: gatC.
Glycine => Glycyl-tRNA(Gly). ATP + Glycine + tRNA(Gly) <=> AMP + Diphosphate + Glycyl-tRNA(Gly) (R03654, EC 6.1.1.14). Catalysed by glycyl-tRNA synthetase alpha chain: glyQ (SSUST3_1607); glycyl-tRNA synthetase beta chain: glyS (SSUST3_1606).
L-Histidine => L-Histidyl-tRNA(His). ATP + L-Histidine + tRNA(His) <=> AMP + Diphosphate + L-Histidyl-tRNA(His) (R03655, EC 6.1.1.21). Catalysed by histidyl-tRNA synthetase: hisS (SSUST3_0282).
L-Isoleucine => L-Isoleucyl-tRNA(Ile). ATP + L-Isoleucine + tRNA(Ile) <=> AMP + Diphosphate + L-Isoleucyl-tRNA(Ile) (R03656, EC 6.1.1.5). Catalysed by isoleucyl-tRNA synthetase: ileS (SSUST3_0510).
L-Leucine => L-Leucyl-tRNA. ATP + L-Leucine + tRNA(Leu) <=> AMP + Diphosphate + L-Leucyl-tRNA (R03657, EC 6.1.1.4). Catalysed by leucyl-tRNA synthetase: leuS (SSUST3_1922).
L-Lysine => L-Lysyl-tRNA. ATP + L-Lysine + tRNA(Lys) <=> AMP + Diphosphate + L-Lysyl-tRNA (R03658, EC 6.1.1.6). Catalysed by lysyl-tRNA synthetase, class II: lysS (SSUST3_0545).
L-Methionine => L-Methionyl-tRNA. ATP + L-Methionine + tRNA(Met) <=> AMP + Diphosphate + L-Methionyl-tRNA (R03659, EC 6.1.1.10). Catalysed by methionyl-tRNA synthetase: metG (SSUST3_1257).
L-Methionyl-tRNA + 10-Formyltetrahydrofolate <=> Tetrahydrofolate + N-Formylmethionyl-tRNA (R03940, EC 2.1.2.9). Catalysed by methionyl-tRNA formyltransferase: fmt (SSUST3_0420).
L-Phenylalanine => L-Phenylalanyl-tRNA(Phe). ATP + L-Phenylalanine + tRNA(Phe) <=> AMP + Diphosphate + L-Phenylalanyl-tRNA(Phe) (R03660, EC 6.1.1.20). Catalysed by phenylalanyl-tRNA synthetase alpha chain: pheS (SSUST3_1174); phenylalanyl-tRNA synthetase beta chain: pheT (SSUST3_1172).
L-Proline => L-Prolyl-tRNA(Pro). ATP + L-Proline + tRNA(Pro) <=> AMP + Diphosphate + L-Prolyl-tRNA(Pro) (R03661, EC 6.1.1.15). Catalysed by prolyl-tRNA synthetase: proS (SSUST3_1801).
L-Serine => L-Seryl-tRNA(Ser). ATP + L-Serine + tRNA(Ser) <=> AMP + Diphosphate + L-Seryl-tRNA(Ser) (R03662, EC 6.1.1.11). Catalysed by seryl-tRNA synthetase: SSUST3_1623.
L-Threonine => L-Threonyl-tRNA(Thr). ATP + L-Threonine + tRNA(Thr) <=> AMP + Diphosphate + L-Threonyl-tRNA(Thr) (R03663, EC 6.1.1.3). Catalysed by threonyl-tRNA synthetase: thrS (SSUST3_0618).
L-Tryptophan => L-Tryptophanyl-tRNA(Trp). ATP + L-Tryptophan + tRNA(Trp) <=> AMP + Diphosphate + L-Tryptophanyl-tRNA(Trp) (R03664, EC 6.1.1.2). Catalysed by tryptophanyl-tRNA synthetase: trsA (SSUST3_2022).
L-Valine => L-Valyl-tRNA(Val). ATP + L-Valine + tRNA(Val) <=> AMP + Diphosphate + L-Valyl-tRNA(Val) (R03665, EC 6.1.1.9). Catalysed by valyl-tRNA synthetase: valS (SSUST3_0484).
L-Aspartate => L-Aspartyl-tRNA(Asp). tRNA(Asp) + L-Aspartate + ATP <=> L-Aspartyl-tRNA(Asp) + Diphosphate + AMP (R05577, EC 6.1.1.12). Catalysed by aspartyl-tRNA synthetase: aspS (SSUST3_1974).
L-Glutamate => L-Glutamyl-tRNA(Glu). tRNA(Glu) + L-Glutamate + ATP <=> L-Glutamyl-tRNA(Glu) + Diphosphate + AMP (R05578, EC 6.1.1.24). Catalysed by nondiscriminating glutamyl-tRNA synthetase: gltX.
L-Serine => L-Seryl-tRNA(Sec). ATP + L-Serine + tRNA(Sec) <=> AMP + Diphosphate + L-Seryl-tRNA(Sec) (R08218, EC 6.1.1.11). Catalysed by seryl-tRNA synthetase: SSUST3_1623.

Other genes on the map
SSUST3_t01: tRNA-Ala [K14218]
SSUST3_t016: tRNA-Ala [K14218]
SSUST3_t030: tRNA-Ala [K14218]
SSUST3_t033: tRNA-Ala [K14218]
SSUST3_t041: tRNA-Arg [K14219]
SSUST3_t046: tRNA-Arg [K14219]
SSUST3_t050: tRNA-Arg [K14219]
SSUST3_t053: tRNA-Arg [K14219]
SSUST3_t09: tRNA-Arg [K14219]
SSUST3_t031: tRNA-Asn [K14220]
SSUST3_t052: tRNA-Asn [K14220]
SSUST3_t03: tRNA-Asp [K14221]
SSUST3_t035: tRNA-Asp [K14221]
SSUST3_t047: tRNA-Cys [K14222]
SSUST3_t027: tRNA-Gln [K14223]
SSUST3_t045: tRNA-Gln [K14223]
SSUST3_t020: tRNA-Glu [K14224]
SSUST3_t032: tRNA-Glu [K14224]
SSUST3_t051: tRNA-Glu [K14224]
SSUST3_t018: tRNA-Gly [K14225]
SSUST3_t039: tRNA-Gly [K14225]
SSUST3_t07: tRNA-Gly [K14225]
SSUST3_t026: tRNA-His [K14226]
SSUST3_t019: tRNA-Ile [K14227]
SSUST3_t028: tRNA-Leu [K14228]
SSUST3_t029: tRNA-Leu [K14228]
SSUST3_t037: tRNA-Leu [K14228]
SSUST3_t040: tRNA-Leu [K14228]
SSUST3_t048: tRNA-Leu [K14228]
SSUST3_t05: tRNA-Leu [K14228]
SSUST3_t08: tRNA-Leu [K14228]
SSUST3_t036: tRNA-Lys [K14229]
SSUST3_t04: tRNA-Lys [K14229]
SSUST3_t049: tRNA-Lys [K14229]
SSUST3_t011: tRNA-Met [K14230]
SSUST3_t012: tRNA-Met [K14230]
SSUST3_t022: tRNA-Met [K14230]
SSUST3_t013: tRNA-Phe [K14231]
SSUST3_t023: tRNA-Phe [K14231]
SSUST3_t042: tRNA-Pro [K14232]
SSUST3_t010: tRNA-Ser [K14233]
SSUST3_t014: tRNA-Ser [K14233]
SSUST3_t015: tRNA-Ser [K14233]
SSUST3_t021: tRNA-Ser [K14233]
SSUST3_t054: tRNA-Ser [K14233]
SSUST3_t038: tRNA-Thr [K14234]
SSUST3_t043: tRNA-Thr [K14234]
SSUST3_t06: tRNA-Thr [K14234]
SSUST3_t025: tRNA-Trp [K14235]
SSUST3_t024: tRNA-Tyr [K14236]
SSUST3_t044: tRNA-Tyr [K14236]
SSUST3_t017: tRNA-Val [K14237]
SSUST3_t02: tRNA-Val [K14237]
SSUST3_t034: tRNA-Val [K14237]

This pathway is Aminoacyl-tRNA biosynthesis - Streptococcus suis ST3 (serotype 3).
KEGG pathway sst00970
Class: Genetic Information Processing > Translation
